795 (SBRG/Pseudomonas_putida_GEMs): Transport, ABC system
Organism: an organism or community that the file does not name
51 reactions and 63 genes.
The model file names no subsystems; reactions are grouped by the subsystem or pathway that their identifiers have in BiGG, VMH, KEGG or MetaCyc, so a group may be only a fragment of its pathway.

1. 1 3 diaminopromane transport via ABC system periplasm
   1 3 Diaminopropane [compartment p] + ATP [cytosol] + H2O [cytosol] -> 1 3 Diaminopropane [cytosol] + ADP [cytosol] + H+ [cytosol] + Phosphate [cytosol]

2. cadaverine transport via ABC system periplasm
   1,5-Diaminopentane [compartment p] + ATP [cytosol] + H2O [cytosol] -> 1,5-Diaminopentane [cytosol] + ADP [cytosol] + H+ [cytosol] + Phosphate [cytosol]

3. GABA transport via ABC system periplasm
   4-Aminobutanoate [compartment p] + ATP [cytosol] + H2O [cytosol] -> 4-Aminobutanoate [cytosol] + ADP [cytosol] + H+ [cytosol] + Phosphate [cytosol]
   Genes: PP_3814 and PP_3815 and PP_3816 and PP_3817

4. cis 4 Hydroxy D proline transport via ABC system
   Cis 4 Hydroxy D proline [compartment p] + ATP [cytosol] + H2O [cytosol] -> Cis 4 Hydroxy D proline [cytosol] + ADP [cytosol] + H+ [cytosol] + Phosphate [cytosol]
   Genes: PP_1259

5. trans 4 Hydroxy D proline transport via ABC system
   Trans 4 Hydroxy L proline [compartment p] + ATP [cytosol] + H2O [cytosol] -> Trans 4 Hydroxy L proline [cytosol] + ADP [cytosol] + H+ [cytosol] + Phosphate [cytosol]
   Genes: PP_1259

6. D amino valeric acid transport via ABC system periplasm
   5-Aminopentanoate [compartment p] + ATP [cytosol] + H2O [cytosol] -> 5-Aminopentanoate [cytosol] + ADP [cytosol] + H+ [cytosol] + Phosphate [cytosol]
   Genes: PP_1137 and PP_1138 and PP_1139 and PP_1140 and PP_1141

7. L oxoproline transport via ABC system
   5-Oxoproline [compartment p] + ATP [cytosol] + H2O [cytosol] -> 5-Oxoproline [cytosol] + ADP [cytosol] + H+ [cytosol] + Phosphate [cytosol]

8. agmatine transport via ABC system periplasm
   Agmatine [compartment p] + ATP [cytosol] + H2O [cytosol] -> ADP [cytosol] + Agmatine [cytosol] + H+ [cytosol] + Phosphate [cytosol]

9. L Alaninylglutamate LalaLglu transport via ABC system periplasm
   L-alanine-L-glutamate [compartment p] + ATP [cytosol] + H2O [cytosol] -> L-alanine-L-glutamate [cytosol] + ADP [cytosol] + H+ [cytosol] + Phosphate [cytosol]
   Genes: (PP_0882 or PP_0885) and PP_0881 and PP_0880 and PP_0879 and PP_0878

10. L Alaninylhistidine Ala His transport via ABC system periplasm
   L alaninylhistidine [compartment p] + ATP [cytosol] + H2O [cytosol] -> ADP [cytosol] + L alaninylhistidine [cytosol] + H+ [cytosol] + Phosphate [cytosol]
   Genes: (PP_0882 or PP_0885) and PP_0881 and PP_0880 and PP_0879 and PP_0878

11. L Alaninylleucine Ala Leu transport via ABC system periplasm
   L alaninylleucine [compartment p] + ATP [cytosol] + H2O [cytosol] -> ADP [cytosol] + L alaninylleucine [cytosol] + H+ [cytosol] + Phosphate [cytosol]
   Genes: (PP_0882 or PP_0885) and PP_0881 and PP_0880 and PP_0879 and PP_0878

12. L Alaninylthreonine Ala thr transport via ABC system periplasm
   L alaninylthreonine [compartment p] + ATP [cytosol] + H2O [cytosol] -> ADP [cytosol] + L alaninylthreonine [cytosol] + H+ [cytosol] + Phosphate [cytosol]
   Genes: (PP_0882 or PP_0885) and PP_0881 and PP_0880 and PP_0879 and PP_0878

13. L Alaninyltryptophan Ala Trp transport via ABC system periplasm
   L alaninyltryptophan [compartment p] + ATP [cytosol] + H2O [cytosol] -> ADP [cytosol] + L alaninyltryptophan [cytosol] + H+ [cytosol] + Phosphate [cytosol]
   Genes: (PP_0882 or PP_0885) and PP_0881 and PP_0880 and PP_0879 and PP_0878

14. beta alanyl L alanine transport via ABC system periplasm
   ATP [cytosol] + Beta alanylL alanine [compartment p] + H2O [cytosol] -> ADP [cytosol] + Beta alanylL alanine [cytosol] + H+ [cytosol] + Phosphate [cytosol]
   Genes: (PP_0882 or PP_0885) and PP_0881 and PP_0880 and PP_0879 and PP_0878

15. beta alanyl beta alanine transport via ABC system periplasm
   ATP [cytosol] + Beta alanyl beta alanine [compartment p] + H2O [cytosol] -> ADP [cytosol] + Beta alanyl beta alanine [cytosol] + H+ [cytosol] + Phosphate [cytosol]
   Genes: (PP_0882 or PP_0885) and PP_0881 and PP_0880 and PP_0879 and PP_0878

16. beta alanyl L glycine transport via ABC system periplasm
   ATP [cytosol] + Beta alanylL glycine [compartment p] + H2O [cytosol] -> ADP [cytosol] + Beta alanylL glycine [cytosol] + H+ [cytosol] + Phosphate [cytosol]
   Genes: (PP_0882 or PP_0885) and PP_0881 and PP_0880 and PP_0879 and PP_0878

17. beta alanyl L leucine transport via ABC system periplasm
   ATP [cytosol] + Beta alanylL leucine [compartment p] + H2O [cytosol] -> ADP [cytosol] + Beta alanylL leucine [cytosol] + H+ [cytosol] + Phosphate [cytosol]
   Genes: (PP_0882 or PP_0885) and PP_0881 and PP_0880 and PP_0879 and PP_0878

18. beta alanyl L alanine transport via ABC system periplasm
   ATP [cytosol] + Beta Alaninamide [compartment p] + H2O [cytosol] -> ADP [cytosol] + Beta Alaninamide [cytosol] + H+ [cytosol] + Phosphate [cytosol]
   Genes: (PP_0882 or PP_0885) and PP_0881 and PP_0880 and PP_0879 and PP_0878

19. Carnosine transport via ABC system periplasm
   ATP [cytosol] + L-Carnosine [compartment p] + H2O [cytosol] -> ADP [cytosol] + L-Carnosine [cytosol] + H+ [cytosol] + Phosphate [cytosol]
   Genes: (PP_0882 or PP_0885) and PP_0881 and PP_0880 and PP_0879 and PP_0878

20. Choline sulfate ABC transporter
   ATP [cytosol] + Choline sulfate [compartment p] + H2O [cytosol] -> ADP [cytosol] + Choline sulfate [cytosol] + H+ [cytosol] + Phosphate [cytosol]
   Genes: (PP_0075 and PP_0076) or (PP_0868 and (PP_0869 or PP_0871) and PP_0870)

21. D arginine transport via ABC system periplasm
   D-Arginine [compartment p] + ATP [cytosol] + H2O [cytosol] -> ADP [cytosol] + D-Arginine [cytosol] + H+ [cytosol] + Phosphate [cytosol]

22. D asparagine transport via ABC system periplasm
   D Asparagine [compartment p] + ATP [cytosol] + H2O [cytosol] -> ADP [cytosol] + D Asparagine [cytosol] + H+ [cytosol] + Phosphate [cytosol]

23. 1 4 Diguanidinobutane transport via ABC system periplasm
   ATP [cytosol] + 1 4 Diguanidinobutane [compartment p] + H2O [cytosol] -> ADP [cytosol] + 1 4 Diguanidinobutane [cytosol] + H+ [cytosol] + Phosphate [cytosol]

24. D leucine transport via ABC system periplasm
   ATP [cytosol] + H2O [cytosol] + D Leucine [compartment p] -> ADP [cytosol] + H+ [cytosol] + D Leucine [cytosol] + Phosphate [cytosol]

25. D lysine transport via ABC system periplasm
   ATP [cytosol] + H2O [cytosol] + D-Lysine [compartment p] -> ADP [cytosol] + H+ [cytosol] + D-Lysine [cytosol] + Phosphate [cytosol]
   Genes: (PP_0280 and PP_0281 and PP_0282 and PP_0283) or (PP_4483 and PP_4484 and PP_4485 and PP_4486) or (PP_3593 and PP_3594 and PP_3595 and PP_3597)

26. Glycine betaine transport via ABC system periplasm
   ATP [cytosol] + N,N-Dimethylglycine [compartment p] + H2O [cytosol] -> ADP [cytosol] + N,N-Dimethylglycine [cytosol] + H+ [cytosol] + Phosphate [cytosol]
   Genes: PP_0294 and PP_0295 and PP_0296

27. dimethyl sulfone transport via ABC system periplasm
   ATP [cytosol] + Dimethyl sulfone [compartment p] + H2O [cytosol] -> ADP [cytosol] + Dimethyl sulfone [cytosol] + H+ [cytosol] + Phosphate [cytosol]
   Genes: (PP_0237 and PP_0240 and PP_0239) or (PP_0233 and PP_0232 and PP_0231)

28. D Ornithine transport via ABC system periplasm
   ATP [cytosol] + H2O [cytosol] + D-Ornithine [compartment p] -> ADP [cytosol] + H+ [cytosol] + D-Ornithine [cytosol] + Phosphate [cytosol]
   Genes: PP_0280 and PP_0281 and PP_0282 and PP_0283

29. D proline transport via ABC system periplasm
   ATP [cytosol] + H2O [cytosol] + D-Proline [compartment p] -> ADP [cytosol] + H+ [cytosol] + Phosphate [cytosol] + D-Proline [cytosol]

30. D valine transport via ABC system periplasm
   ATP [cytosol] + H2O [cytosol] + D Valine [compartment p] -> ADP [cytosol] + H+ [cytosol] + Phosphate [cytosol] + D Valine [cytosol]
   Genes: PP_4863 and PP_4864 and PP_4866 and PP_4867 and PP_4865

31. L Glycinylglutamine Gly Gln transport via ABC system periplasm
   ATP [cytosol] + L glycinylglutamine [compartment p] + H2O [cytosol] -> ADP [cytosol] + L glycinylglutamine [cytosol] + H+ [cytosol] + Phosphate [cytosol]
   Genes: (PP_0882 or PP_0885) and PP_0881 and PP_0880 and PP_0879 and PP_0878

32. L Glycinylglutamate Gly Glu transport via ABC system periplasm
   ATP [cytosol] + L glycinylglutamate [compartment p] + H2O [cytosol] -> ADP [cytosol] + L glycinylglutamate [cytosol] + H+ [cytosol] + Phosphate [cytosol]
   Genes: (PP_0882 or PP_0885) and PP_0881 and PP_0880 and PP_0879 and PP_0878

33. L Glycinilglycine Gly Gly transport via ABC system periplasm
   ATP [cytosol] + Glycylglycine [compartment p] + H2O [cytosol] -> ADP [cytosol] + Glycylglycine [cytosol] + H+ [cytosol] + Phosphate [cytosol]
   Genes: (PP_0882 or PP_0885) and PP_0881 and PP_0880 and PP_0879 and PP_0878

34. L Glycinylmethionine Gly Met transport via ABC system periplasm
   ATP [cytosol] + L Glycinylmethionine [compartment p] + H2O [cytosol] -> ADP [cytosol] + L Glycinylmethionine [cytosol] + H+ [cytosol] + Phosphate [cytosol]
   Genes: (PP_0882 or PP_0885) and PP_0881 and PP_0880 and PP_0879 and PP_0878

35. L Glycinilphenylalanin Gly Phe transport via ABC system periplasm
   ATP [cytosol] + Glycylphenylalanine [compartment p] + H2O [cytosol] -> ADP [cytosol] + Glycylphenylalanine [cytosol] + H+ [cytosol] + Phosphate [cytosol]
   Genes: (PP_0882 or PP_0885) and PP_0881 and PP_0880 and PP_0879 and PP_0878

36. L Glycinylserine Gly Ser transport via ABC system periplasm
   ATP [cytosol] + L glycinylserine [compartment p] + H2O [cytosol] -> ADP [cytosol] + L glycinylserine [cytosol] + H+ [cytosol] + Phosphate [cytosol]
   Genes: (PP_0882 or PP_0885) and PP_0881 and PP_0880 and PP_0879 and PP_0878

37. Guanidinoacetate transport via ABC system periplasm
   ATP [cytosol] + Guanidinoacetate [compartment p] + H2O [cytosol] -> ADP [cytosol] + Guanidinoacetate [cytosol] + H+ [cytosol] + Phosphate [cytosol]

38. Guanidinovaleric acid transport via ABC system periplasm
   ATP [cytosol] + Delta Guanidinovaleric acid [compartment p] + H2O [cytosol] -> ADP [cytosol] + Delta Guanidinovaleric acid [cytosol] + H+ [cytosol] + Phosphate [cytosol]

39. L hcys L transport via ABC system periplasm
   ATP [cytosol] + H2O [cytosol] + L-Homocysteine [compartment p] -> ADP [cytosol] + H+ [cytosol] + L-Homocysteine [cytosol] + Phosphate [cytosol]

40. L Histidinylglycine His Gly transport via ABC system periplasm
   ATP [cytosol] + H2O [cytosol] + L histidinylglycine [compartment p] -> ADP [cytosol] + H+ [cytosol] + L histidinylglycine [cytosol] + Phosphate [cytosol]
   Genes: (PP_0882 or PP_0885) and PP_0881 and PP_0880 and PP_0879 and PP_0878

41. L Histidinylhistidine His His transport via ABC system periplasm
   ATP [cytosol] + H2O [cytosol] + L histidinylhistidine [compartment p] -> ADP [cytosol] + H+ [cytosol] + L histidinylhistidine [cytosol] + Phosphate [cytosol]
   Genes: (PP_0882 or PP_0885) and PP_0881 and PP_0880 and PP_0879 and PP_0878

42. L leucylleucine leuleu transport via ABC system periplasm
   ATP [cytosol] + H2O [cytosol] + Leucylleucine [compartment p] -> ADP [cytosol] + H+ [cytosol] + Leucylleucine [cytosol] + Phosphate [cytosol]
   Genes: (PP_0882 or PP_0885) and PP_0881 and PP_0880 and PP_0879 and PP_0878

43. mannose transport via ABC transporter
   ATP [cytosol] + H2O [cytosol] + D-Mannose [compartment p] -> ADP [cytosol] + H+ [cytosol] + D-Mannose [cytosol] + Phosphate [cytosol]

44. Carbamoylputrescine transport via ABC system periplasm
   N-Carbamoylputrescine [compartment p] + ATP [cytosol] + H2O [cytosol] -> N-Carbamoylputrescine [cytosol] + ADP [cytosol] + H+ [cytosol] + Phosphate [cytosol]

45. oxo arginine transport via ABC system periplasm
   2-Oxoarginine [compartment p] + ATP [cytosol] + H2O [cytosol] -> 2-Oxoarginine [cytosol] + ADP [cytosol] + H+ [cytosol] + Phosphate [cytosol]

46. Phenylacetaldehyde transport via ABC system periplasm
   ATP [cytosol] + H2O [cytosol] + Phenylacetaldehyde [compartment p] -> ADP [cytosol] + H+ [cytosol] + Phenylacetaldehyde [cytosol] + Phosphate [cytosol]
   Genes: PP_3466 or (PP_2673 and PP_2676)

47. phenylethylethanol abc transporter
   ATP [cytosol] + H2O [cytosol] + Phenylethyl alcohol [compartment p] -> ADP [cytosol] + H+ [cytosol] + Phenylethyl alcohol [cytosol] + Phosphate [cytosol]
   Genes: PP_2673 and PP_2676

48. Phenyl ethylamine transport via ABC system periplasm
   ATP [cytosol] + H2O [cytosol] + Phenethylamine [compartment p] -> ADP [cytosol] + H+ [cytosol] + Phenethylamine [cytosol] + Phosphate [cytosol]
   Genes: PP_3466

49. phosphate transport via ABC system uptake periplasm
   ATP [cytosol] + H2O [cytosol] + Diphosphate [compartment p] -> ADP [cytosol] + H+ [cytosol] + Phosphate [cytosol] + Diphosphate [cytosol]
   Genes: (PP_5327 and PP_5326 and PP_5328 and PP_5329) or (PP_2658 and PP_2659 and PP_2657 and PP_2656)

50. siroheme transport via ABC system periplasm to cytosol
   ATP [cytosol] + H2O [cytosol] + Siroheme [compartment p] -> ADP [cytosol] + H+ [cytosol] + Phosphate [cytosol] + Siroheme [cytosol]
   Genes: PP_4689 and PP_4687 and PP_4688 and PP_4686

51. pentanesulfonate transport via ABC system periplasm
   ATP [cytosol] + H2O [cytosol] + Pentanesulfonate [compartment p] -> ADP [cytosol] + H+ [cytosol] + Pentanesulfonate [cytosol] + Phosphate [cytosol]
   Genes: (PP_0237 and PP_0240 and PP_0239) or (PP_0233 and PP_0232 and PP_0231)